MJR8396C (wtscott31/megasphaera-mjr8396c-gem): L-asparagine biosynthesis III (tRNA-dependent)
Organism: an organism or community that the file does not name
7 reactions and 5 genes.

1. L-Glutamine amidohydrolase (rxn00189_c0), EC 3.5.1.38, 3.5.1.1
   H2O + L-Glutamine -> NH3 + L-Glutamate  (cytosol)
   Genes: KQ958184_1_42

2. D-Glutamine amidohydrolase (rxn01153_c0), EC 3.5.1.38, 3.5.1.1
   H2O + D-Glutamine -> NH3 + D-Glutamate  (cytosol)
   Genes: KQ958184_1_42

3. L-Asparagine amidohydrolase (rxn00342_c0), EC 3.5.1.38, 3.5.1.1
   H2O + L-Asparagine -> NH3 + L-Aspartate  (cytosol)
   Genes: KQ958184_1_42

4. L-Aspartate ammonia-lyase (rxn00347_c0), EC 4.3.1.1
   L-Aspartate -> NH3 + Fumarate  (cytosol)
   Genes: KQ958184_1_42 or KQ958206_1_175

5. L-Aspartate:tRNAAsn ligase (AMP-forming) (rxn06433_c0), EC 6.1.1.23
   ATP + L-Aspartate + tRNA(Asn) -> PPi + H+ + AMP + Asp-tRNA(Asn)  (cytosol)
   Genes: KQ958172_1_44

6. asparaginyl-tRNA synthase (glutamine-hydrolysing) (rxn90115_c0), EC 6.3.5.6
   2 H2O + ATP + L-Glutamine + Asp-tRNA(Asn) -> Phosphate + 2 H+ + ADP + L-Glutamate + L-Asparagine + tRNA(Asn)  (cytosol)
   Genes: KQ958176_1_78 and KQ958176_1_79

7. L-Aspartate:tRNA(Asp) ligase (AMP-forming) (rxn06936_c0), EC 6.1.1.23
   ATP + L-Aspartate + tRNA(Asp) <-> PPi + H+ + AMP + L-Aspartyl-tRNA(Asp)  (cytosol)
   Genes: KQ958172_1_44